One subsystem of Path2Models BMID000000142584, a genome-scale metabolic model of Raoultella ornithinolytica B6: 37 reactions and 41 genes.
The model assigns no subsystems; reactions are grouped by the KEGG pathway of their KEGG reaction, so a group may be only a fragment of its pathway. Arrows are two-way because the pipeline did not curate directions.

reaction | equation | compartment | EC | gene rule | PMID
L-serine hydro-lyase (adding homocysteine; L-cystathionine-forming) | H2O + L-cystathionine dizwitterion <=> homocysteine zwitterion + L-serine | intracellular | 4.2.1.22 | RORB6_22305 | -
5-Methyltetrahydrofolate:L-homocysteine S-methyltransferase | L-methionine zwitterion + (6S)-5,6,7,8-tetrahydrofolate <=> homocysteine zwitterion + 5-methyltetrahydrofolate(2-) | intracellular | 2.1.1.13, 2.1.1.14 | RORB6_17455 or RORB6_05785 or RORB6_08885 or RORB6_13735 or RORB6_17760 | -
L-cystathionine L-homocysteine-lyase (deaminating; pyruvate-forming) | H2O + L-cystathionine dizwitterion <=> homocysteine zwitterion + NH4(+) + pyruvate | intracellular | 4.4.1.8 | RORB6_05185 or RORB6_15620 or RORB6_22185 | -
5-Methyltetrahydropteroyltri-L-glutamate:L-homocysteine S-methyltransferase | homocysteine zwitterion + 5-methyltetrahydropteroyltri-L-glutamate(4-) <=> tetrahydropteroyltri-L-glutamate(4-) + L-methionine zwitterion | intracellular | 2.1.1.14 | RORB6_05785 or RORB6_08885 or RORB6_17760 or RORB6_13735 or RORB6_17455 | -
R07396 | 4-methylthio-2-oxobutanoate + L-glutamate <=> 2-oxoglutarate + L-methionine zwitterion | intracellular | 2.6.1.2, 2.6.1.42, 2.6.1.5, 2.6.1.57, 2.6.1.6, 2.6.1.73 | RORB6_12690 or RORB6_17260 | -
ATP:L-methionine S-adenosyltransferase | H2O + ATP + L-methionine zwitterion <=> diphosphate(3-) + S-adenosyl-L-methionine + phosphate | intracellular | 2.5.1.6 | RORB6_03590 or RORB6_22620 | -
S-adenosyl-L-methionine carboxy-lyase [(5-deoxy-5-adenosyl)(3-aminopropyl)methylsulfonium-forming] | H(+) + S-adenosyl-L-methionine <=> CO(2) + S-adenosylmethioninaminium | intracellular | 4.1.1.50 | RORB6_14555 | -
S-adenosylmethioninamine:putrescine 3-aminopropyltransferase | H(+) + spermidine(3+) + 5'-S-methyl-5'-thioadenosine <=> putrescine + S-adenosylmethioninaminium | intracellular | 2.5.1.16 | RORB6_14550 | -
S-adenosylmethioninamine:spermidine 3-aminopropyltransferase | H(+) + 5'-S-methyl-5'-thioadenosine + spermine(4+) <=> spermidine(3+) + S-adenosylmethioninaminium | intracellular | 2.5.1.16, 2.5.1.22 | RORB6_14550 | -
S-Adenosyl-L-methionine:DNA (cytosine-5-)-methyltransferase | H(+) + a DNA 5-methylcytosine + S-adenosyl-L-homocysteine <=> DNA-Cytosines + S-adenosyl-L-methionine | intracellular | 2.1.1.37 | RORB6_02600 | -
S-Adenosyl-L-methionine:L-homocysteine S-methyltransferase | H(+) + S-adenosyl-L-homocysteine + L-methionine zwitterion <=> homocysteine zwitterion + S-adenosyl-L-methionine | intracellular | 2.1.1.-, 2.1.1.10 | RORB6_13735 or RORB6_05785 or RORB6_08885 or RORB6_17455 or RORB6_17760 | -
S-Adenosyl-L-homocysteine hydrolase | S-adenosyl-L-homocysteine + H2O <=> homocysteine zwitterion + adenosine | intracellular | 3.3.1.1 | RORB6_02275 | -
S-(5-deoxy-D-ribos-5-yl)-L-homocysteine homocysteine-lyase [(4S)-4,5-dihydroxypentan-2,3-dione-forming] | homocysteine zwitterion + (S)-4,5-dihydroxypentane-2,3-dione <=> S-(5-deoxy-D-ribos-5-yl)-L-homocysteine zwitterion | intracellular | 4.4.1.21 | RORB6_24120 | -
S-Adenosyl-L-homocysteine homocysteinylribohydrolase | adenine + S-(5-deoxy-D-ribos-5-yl)-L-homocysteine zwitterion <=> S-adenosyl-L-homocysteine + H2O | intracellular | 3.2.2.9 | RORB6_14305 | -
Trimethylaminoacetate:L-homosysteine S-methyltransferase | homocysteine zwitterion + betaine <=> N,N-dimethylglycine zwitterion + L-methionine zwitterion | intracellular | 2.1.1.5 | RORB6_05785 or RORB6_08885 or RORB6_13735 or RORB6_17455 or RORB6_17760 | -
L-Methionine:oxygen oxidoreductase (deaminating) | H2O + dioxygen + L-methionine zwitterion <=> NH4(+) + hydrogen peroxide + 4-methylthio-2-oxobutanoate | intracellular | 1.4.3.2 | RORB6_12690 or RORB6_17260 | -
1,2-dihydroxy-5-(methylthio)pent-1-en-3-one:oxygen oxidoreductase (formate-forming) | H(+) + 4-methylthio-2-oxobutanoate + formate <=> dioxygen + 1,2-dihydroxy-3-keto-5-methylthiopentene | intracellular | 1.13.11.54 | RORB6_11860 | -
1,2-dihydroxy-5-(methylthio)pent-1-en-3-one:oxygen oxidoreductase (formate- and CO-forming) | H(+) + dioxygen + 1,2-dihydroxy-3-keto-5-methylthiopentene <=> H(+) + 3-(methylthio)propionate + carbon monoxide(1+) + formate | intracellular | 1.13.11.53 | RORB6_11860 | -
2-hydroxy-5-(methylthio)-3-oxopent-1-enyl phosphate phosphohydrolase | H2O + 5-(methylsulfanyl)-2,3-dioxopentyl phosphate(2-) <=> H(+) + 1,2-dihydroxy-3-keto-5-methylthiopentene + phosphate | intracellular | 3.1.3.77, 3.1.3.87 | RORB6_11855 | -
L-Cystine L-Cysteine-lyase (deaminating) | H2O + L-cystine zwitterion <=> NH4(+) + pyruvate + 3-disulfanyl-L-alanine zwitterion | intracellular | 4.4.1.1, 4.4.1.8 | RORB6_05185 or RORB6_15620 or RORB6_22185 | -
D-cysteine sulfide-lyase (deaminating; pyruvate-forming) | H2O + D-cysteine zwitterion <=> H(+) + NH4(+) + pyruvate + hydrogen sulfide | intracellular | 4.4.1.15 | RORB6_02660 or RORB6_16680 | -
O3-acetyl-L-serine:hydrogen-sulfide 2-amino-2-carboxyethyltransferase | acetate + L-cysteine zwitterion <=> O-acetyl-L-serine zwitterion + hydrogen sulfide | intracellular | 2.5.1.47, 2.5.1.49, 2.5.1.65, 4.2.99.8 | RORB6_00640 or RORB6_00685 or RORB6_13175 | -
acetyl-CoA:L-serine O-acetyltransferase | CoA + O-acetyl-L-serine zwitterion <=> acetyl-CoA(4-) + L-serine | intracellular | 2.3.1.30 | RORB6_19495 | -
L-Serine hydro-lyase | 2-aminoacrylic acid + H2O <=> L-serine | intracellular | 4.3.1.17 | RORB6_03130 or RORB6_03490 or RORB6_23590 | -
O3-Acetyl-L-serine acetate-lyase (adding hydrogen sulfide) | H(+) + S-sulfo-L-cysteine + acetate <=> trioxidosulfanidosulfate(1-) + O-acetyl-L-serine zwitterion | intracellular | 2.5.1.47, 2.5.1.48 | RORB6_00640 | -
3-Mercaptopyruvate:cyanide sulfurtransferase | pyruvate + trioxidosulfanidosulfate(1-) <=> 3-mercaptopyruvate + HSO(3)(-) | intracellular | 2.8.1.2 | RORB6_00305 or RORB6_08600 | -
3-Mercaptolactate:NAD+ oxidoreductase | H(+) + NADH(2-) + 3-mercaptopyruvate <=> NAD(+) + 3-Mercaptolactate | intracellular | 1.1.1.27 | RORB6_06020 | -
L-Homoserine:NAD+ oxidoreductase | H(+) + NADH(2-) + L-aspartate 4-semialdehyde <=> L-homoserine zwitterion + NAD(+) | intracellular | 1.1.1.3 | RORB6_15205 or RORB6_18135 | -
L-homoserine:NADP+ oxidoreductase | H(+) + L-aspartate 4-semialdehyde + NADPH <=> L-homoserine zwitterion + NADP(+) | intracellular | 1.1.1.3 | RORB6_15205 or RORB6_18135 | -
Succinyl-CoA:L-homoserine O-succinyltransferase | CoA + O-succinyl-L-homoserinate(1-) <=> L-homoserine zwitterion + succinyl-CoA(5-) | intracellular | 2.3.1.46 | RORB6_17490 | -
L-Aspartate-4-semialdehyde:NADP+ oxidoreductase (phosphorylating) | H(+) + 4-phosphonato-L-aspartic acid(2-) + NADPH <=> L-aspartate 4-semialdehyde + NADP(+) + phosphate | intracellular | 1.2.1.11 | RORB6_20440 | -
L-Cysteine hydrogen-sulfide-lyase (deaminating; pyruvate-forming) | H2O + L-cysteine zwitterion <=> H(+) + NH4(+) + pyruvate + hydrogen sulfide | intracellular | 4.1.99.1, 4.4.1.1, 4.4.1.8 | RORB6_05185 or RORB6_15620 or RORB6_22185 | -
ATP:L-aspartate 4-phosphotransferase | ATP + L-aspartate(1-) <=> 4-phosphonato-L-aspartic acid(2-) + ADP | intracellular | 2.7.2.4 | RORB6_15205 or RORB6_17385 or RORB6_18135 | -
S-methyl-5-thio-D-ribulose-1-phosphate hydro-lyase | H2O + 5-(methylsulfanyl)-2,3-dioxopentyl phosphate(2-) <=> S-methyl-5-thio-D-ribulose 1-phosphate(2-) | intracellular | 4.2.1.109 | RORB6_11905 | -
5-Methylthio-5-deoxy-D-ribose-1-phosphate ketol-isomerase | S-methyl-5-thio-alpha-D-ribose 1-phosphate(2-) <=> S-methyl-5-thio-D-ribulose 1-phosphate(2-) | intracellular | 5.3.1.23 | RORB6_11945 | -
ATP:S5-methyl-5-thio-D-ribose 1-phosphotransferase | H(+) + S-methyl-5-thio-alpha-D-ribose 1-phosphate(2-) + ADP <=> ATP + 5-S-methyl-5-thio-alpha-D-ribofuranose | intracellular | 2.7.1.100 | RORB6_11950 | -
Methylthioadenosine methylthioribohydrolase | adenine + 5-S-methyl-5-thio-alpha-D-ribofuranose <=> 5'-S-methyl-5'-thioadenosine + H2O | intracellular | 3.2.2.16, 3.2.2.9 | RORB6_14305 | -

Genes: RORB6_22305, RORB6_15205, RORB6_17385, RORB6_18135, RORB6_20440, RORB6_12690, RORB6_17260, RORB6_11860, RORB6_11905, RORB6_11945, RORB6_11950, RORB6_14305, RORB6_14550, RORB6_14555, RORB6_17455, RORB6_05785, RORB6_08885, RORB6_13735, RORB6_17760, RORB6_05185, RORB6_15620, RORB6_22185, RORB6_03590, RORB6_22620, RORB6_02275, RORB6_02600, RORB6_24120, RORB6_11855, RORB6_00640, RORB6_00685, RORB6_13175, RORB6_19495, RORB6_03130, RORB6_03490, RORB6_23590, RORB6_02660, RORB6_16680, RORB6_00305, RORB6_08600, RORB6_06020, RORB6_17490

Subsystem: Cysteine and methionine metabolism